One subsystem of Path2Models BMID000000140642, a genome-scale metabolic model of Rothia dentocariosa (strain ATCC 17931 / CDC X599 / XDIA): 12 reactions and 13 genes.
The model assigns no subsystems; reactions are grouped by the KEGG pathway of their KEGG reaction, so a group may be only a fragment of its pathway. Arrows are two-way because the pipeline did not curate directions.

1. Propanoyl-CoA:carbon-dioxide ligase (ADP-forming), EC 6.4.1.3
   H(+) + (S)-methylmalonyl-CoA(5-) + ADP + phosphate <=> ATP + bicarbonate + propionyl-CoA(4-)  (intracellular)
   Genes: HMPREF0733_RS07075

2. Acetyl-CoA:carbon-dioxide ligase (ADP-forming), EC 6.4.1.2
   H(+) + malonyl-CoA(5-) + ADP + phosphate <=> acetyl-CoA(4-) + ATP + bicarbonate  (intracellular)
   Genes: HMPREF0733_RS07030

3. propanoyl-CoA:phosphate propanoyltransferase, EC 2.3.1.8, 2.3.1.n10
   CoA + propanoyl phosphate <=> propionyl-CoA(4-) + phosphate  (intracellular)
   Genes: pta

4. Propionyladenylate:CoA propionyltransferase, EC 6.2.1.1, 6.2.1.17
   H(+) + AMP + propionyl-CoA(4-) <=> CoA + propanoyl-AMP(1-)  (intracellular)
   Genes: HMPREF0733_RS05410

5. ATP:propanoate adenylyltransferase, EC 2.8.3.1, 6.2.1.1, 6.2.1.17
   H(+) + ATP + propionate <=> diphosphate(3-) + propanoyl-AMP(1-)  (intracellular)
   Genes: HMPREF0733_RS05410

6. beta-alanine:2-oxoglutarate aminotransferase, EC 2.6.1.19, 2.6.1.55
   3-oxopropanoate + L-glutamate <=> beta-alanine zwitterion + 2-oxoglutarate  (intracellular)
   Genes: gabT or MetaCyc_GHPW_1990_MONOMER

7. L-Alanine:3-oxopropanoate aminotransferase, EC 2.6.1.18
   3-oxopropanoate + L-alanine zwitterion <=> beta-alanine zwitterion + pyruvate  (intracellular)
   Genes: gabT

8. ATP:propanoate phosphotransferase, EC 2.7.2.1, 2.7.2.15
   ATP + propionate <=> propanoyl phosphate + ADP  (intracellular)
   Genes: HMPREF0733_RS03540

9. 2-Hydroxybutyrate:NAD+ oxidoreductase, EC 1.1.1.27
   H(+) + NADH(2-) + 2-oxobutanoate <=> 2-hydroxybutyrate + NAD(+)  (intracellular)
   Genes: HMPREF0733_RS09165

10. Propane-1,3-diol:NAD+ 1-oxidoreductase, EC 1.1.1.1, 1.1.1.202
   H(+) + NADH(2-) + propanal <=> propan-1-ol + NAD(+)  (intracellular)
   Genes: MetaCyc_GHPW_536_MONOMER or MetaCyc_GHPW_1015_MONOMER or MetaCyc_GHPW_1052_MONOMER

11. Succinate:CoA ligase (ADP-forming), EC 6.2.1.4, 6.2.1.5
   ADP + phosphate + succinyl-CoA(5-) <=> CoA + succinate(2-) + ATP  (intracellular)
   Genes: sucD or sucC

12. Succinate:CoA ligase (GDP-forming), EC 6.2.1.4
   H(+) + CoA + succinate(2-) + GTP <=> GDP(2-) + phosphate + succinyl-CoA(5-)  (intracellular)
   Genes: sucD or sucC

Genes: sucD, sucC, HMPREF0733_RS07075, gabT, MetaCyc_GHPW_1990_MONOMER, pta, HMPREF0733_RS05410, HMPREF0733_RS03540, HMPREF0733_RS09165, HMPREF0733_RS07030, MetaCyc_GHPW_536_MONOMER, MetaCyc_GHPW_1015_MONOMER, MetaCyc_GHPW_1052_MONOMER

Subsystem: Propanoate metabolism